Pathway: Nucleotide metabolism - Blastomonas sp. RAC04
KEGG pathway blas01232
Organism: Blastomonas sp. RAC04 (Prokaryotes > Bacteria > Alphaproteobacteria > Blastomonas)
Derived from the reference map by orthology, which does not show that the pathway is active here.
Class: Pathway map

[Deoxyribonucleotide biosynthesis, ADP/GDP/CDP/UDP => dATP/dGTP/dCTP/dUTP (module M00053, complete in this genome)]
(1) ADP => dADP. dADP + Thioredoxin disulfide + H2O <=> Thioredoxin + ADP (R02017, EC 1.17.4.1). Catalysed by ribonucleoside-diphosphate reductase alpha chain: BSY18_2060; ribonucleoside-diphosphate reductase beta chain: BSY18_2062.
(2) dADP <=> dATP. ATP + dADP <=> ADP + dATP (R01137, EC 2.7.4.6). Catalysed by nucleoside-diphosphate kinase: BSY18_695.
(3) New starting compound: GDP => dGDP. dGDP + Thioredoxin disulfide + H2O <=> GDP + Thioredoxin (R02019, EC 1.17.4.1). Catalysed by ribonucleoside-diphosphate reductase alpha chain: BSY18_2060; ribonucleoside-diphosphate reductase beta chain: BSY18_2062.
(4) dGDP <=> dGTP. ATP + dGDP <=> ADP + dGTP (R01857, EC 2.7.4.6). Catalysed by nucleoside-diphosphate kinase: BSY18_695.
(5) New starting compound: CDP => dCDP. dCDP + Thioredoxin disulfide + H2O <=> Thioredoxin + CDP (R02024, EC 1.17.4.1). Catalysed by ribonucleoside-diphosphate reductase alpha chain: BSY18_2060; ribonucleoside-diphosphate reductase beta chain: BSY18_2062.
(6) dCDP <=> dCTP. ATP + dCDP <=> ADP + dCTP (R02326, EC 2.7.4.6). Catalysed by nucleoside-diphosphate kinase: BSY18_695.
(7) New starting compound: UDP <=> dUDP. dUDP + Thioredoxin disulfide + H2O <=> Thioredoxin + UDP (R02018, EC 1.17.4.1). Catalysed by ribonucleoside-diphosphate reductase alpha chain: BSY18_2060; ribonucleoside-diphosphate reductase beta chain: BSY18_2062.
(8) dUDP <=> dUTP. ATP + dUDP <=> ADP + dUTP (R02331, EC 2.7.4.6). Catalysed by nucleoside-diphosphate kinase: BSY18_695.

[Pyrimidine deoxyribonucleotide biosynthesis, UDP => dTTP (module M00938, complete in this genome)]
(1) UDP <=> dUDP. Reaction R02018 (BSY18_2060, BSY18_2062), as in step 7 of module M00053.
(2) dUDP <=> dUTP. Reaction R02331 (BSY18_695), as in step 8 of module M00053.
(3) dUTP => dUMP. dUTP + H2O <=> dUMP + Diphosphate (R02100, EC 3.6.1.23). Catalysed by dUTP diphosphatase: dut (BSY18_2192).
(4) dUMP => dTMP. dUMP + 5,10-Methylenetetrahydrofolate <=> Dihydrofolate + dTMP (R02101, EC 2.1.1.45). Catalysed by thymidylate synthase: thyA (BSY18_844).
(5) dTMP => dTDP. ATP + dTMP <=> ADP + dTDP (R02094, EC 2.7.4.9). Catalysed by dTMP kinase: tmk (BSY18_1064).
(6) dTDP <=> dTTP. ATP + dTDP <=> ADP + dTTP (R02093, EC 2.7.4.6). Catalysed by nucleoside-diphosphate kinase: BSY18_695.

[Guanine ribonucleotide biosynthesis, IMP => GDP,GTP (module M00050, complete in this genome)]
(1) IMP => Xanthosine 5'-phosphate. IMP + NAD+ + H2O <=> Xanthosine 5'-phosphate + NADH + H+ (R01130, EC 1.1.1.205). Catalysed by IMP dehydrogenase: guaB (BSY18_1588).
(2) Xanthosine 5'-phosphate => GMP. ATP + Xanthosine 5'-phosphate + Ammonia <=> AMP + Diphosphate + GMP (R01230, EC 6.3.5.2). Catalysed by GMP synthase (glutamine-hydrolysing): guaA (BSY18_1088). Alternatively: ATP + Xanthosine 5'-phosphate + L-Glutamine + H2O <=> AMP + Diphosphate + GMP + L-Glutamate (R01231, EC 6.3.5.2). Catalysed by GMP synthase (glutamine-hydrolysing): guaA.
(3) GMP <=> GDP. ATP + GMP <=> ADP + GDP (R00332, EC 2.7.4.8). Catalysed by guanylate kinase: gmk (BSY18_1107).
(4) GDP <=> GTP. ATP + GDP <=> ADP + GTP (R00330, EC 2.7.4.6). Catalysed by nucleoside-diphosphate kinase: BSY18_695.

[Pyrimidine ribonucleotide biosynthesis, UMP => UDP/UTP,CDP/CTP (module M00052, complete in this genome)]
(1) UMP <=> UDP. ATP + UMP <=> ADP + UDP (R00158, EC 2.7.4.22). Catalysed by uridylate kinase: pyrH (BSY18_1421).
(2) UDP <=> UTP. ATP + UDP <=> ADP + UTP (R00156, EC 2.7.4.6). Catalysed by nucleoside-diphosphate kinase: BSY18_695.
(3) UTP => CTP. ATP + UTP + Ammonia <=> ADP + Orthophosphate + CTP (R00571, EC 6.3.4.2). Catalysed by CTP synthase: pyrG (BSY18_611). Alternatively: ATP + UTP + L-Glutamine + H2O <=> ADP + Orthophosphate + CTP + L-Glutamate (R00573, EC 6.3.4.2). Catalysed by CTP synthase: pyrG.
(4) CTP <=> CDP. ATP + CDP <=> ADP + CTP (R00570, EC 2.7.4.6). Catalysed by nucleoside-diphosphate kinase: BSY18_695.

[Adenine ribonucleotide degradation, AMP => Urate (module M00958, complete in this genome)]
(1) AMP => IMP. Reaction R00181. No gene is listed for this step.
(2) IMP => Inosine. IMP + H2O <=> Inosine + Orthophosphate (R01126, EC 3.1.3.5). Catalysed by 5'/3'-nucleotidase: surE (BSY18_446).
(3) From the substrate of step 1: AMP => Adenosine. AMP + H2O <=> Adenosine + Orthophosphate (R00183, EC 3.1.3.5). Catalysed by 5'/3'-nucleotidase: surE.
(4) Adenosine => Inosine. Adenosine + H2O <=> Inosine + Ammonia (R01560, EC 3.5.4.4). Catalysed by purine-nucleoside/S-methyl-5'-thioadenosine phosphorylase / adenosine deaminase: BSY18_2618.
(5) Inosine <=> Hypoxanthine. Inosine + Orthophosphate <=> Hypoxanthine + alpha-D-Ribose 1-phosphate (R01863, EC 2.4.2.1). Catalysed by purine-nucleoside/S-methyl-5'-thioadenosine phosphorylase / adenosine deaminase: BSY18_2618.
(6) Hypoxanthine => Xanthine. Hypoxanthine + NAD+ + H2O <=> Xanthine + NADH + H+ (R01768, EC 1.17.1.4). Catalysed by xanthine dehydrogenase YagR molybdenum-binding subunit: BSY18_640; xanthine dehydrogenase YagS FAD-binding subunit: BSY18_641; xanthine dehydrogenase YagT iron-sulfur-binding subunit: BSY18_642.
(7) Xanthine => Urate. Xanthine + NAD+ + H2O <=> Urate + NADH + H+ (R02103, EC 1.17.1.4). Catalysed by xanthine dehydrogenase YagR molybdenum-binding subunit: BSY18_640; xanthine dehydrogenase YagS FAD-binding subunit: BSY18_641; xanthine dehydrogenase YagT iron-sulfur-binding subunit: BSY18_642.

[Adenine ribonucleotide biosynthesis, IMP => ADP,ATP (module M00049, complete in this genome)]
(1) IMP => N6-(1,2-Dicarboxyethyl)-AMP. GTP + IMP + L-Aspartate <=> GDP + Orthophosphate + N6-(1,2-Dicarboxyethyl)-AMP (R01135, EC 6.3.4.4). Catalysed by adenylosuccinate synthase: purA (BSY18_887).
(2) N6-(1,2-Dicarboxyethyl)-AMP => AMP. N6-(1,2-Dicarboxyethyl)-AMP <=> Fumarate + AMP (R01083, EC 4.3.2.2). Catalysed by adenylosuccinate lyase: purB (BSY18_3308).
(3) AMP <=> ADP. ATP + AMP <=> 2 ADP (R00127, EC 2.7.4.3). Catalysed by adenylate kinase: BSY18_1898.
(4) ADP <=> ATP. ATP + NDP <=> ADP + Nucleoside triphosphate (R00331, EC 2.7.4.6). Catalysed by nucleoside-diphosphate kinase: BSY18_695.

[Guanine ribonucleotide degradation, GMP => Urate (module M00959, partly present)]
(1) GMP => Guanosine. GMP + H2O <=> Guanosine + Orthophosphate (R01227, EC 3.1.3.5). Catalysed by 5'/3'-nucleotidase: surE.
(2) Guanosine <=> Guanine. Guanosine + Orthophosphate <=> Guanine + alpha-D-Ribose 1-phosphate (R02147, EC 2.4.2.1). Catalysed by purine-nucleoside/S-methyl-5'-thioadenosine phosphorylase / adenosine deaminase: BSY18_2618.
(3) Guanine => Xanthine. Reaction R01676. No gene is listed for this step.
(4) Xanthine => Urate. Reaction R02103 (BSY18_640, BSY18_641, BSY18_642), as in step 7 of module M00958.

[Further reactions]
  AMP => Adenine. AMP + H2O <=> Adenine + D-Ribose 5-phosphate (R00182, EC 3.2.2.4). Catalysed by AMP nucleosidase: amn (BSY18_290).
  Adenine => Hypoxanthine. Adenine + H2O <=> Hypoxanthine + Ammonia (R01244, EC 3.5.4.2). Catalysed by adenine deaminase: add (BSY18_482).
  dGTP => Deoxyguanosine. dGTP + H2O <=> Deoxyguanosine + Triphosphate (R01856, EC 3.1.5.1). Catalysed by dGTPase: dgt (BSY18_1496).
  dGMP => Deoxyguanosine. dGMP + H2O <=> Deoxyguanosine + Orthophosphate (R01968, EC 3.1.3.5). Catalysed by 5'/3'-nucleotidase: surE.
  dGMP <=> dGDP. ATP + dGMP <=> ADP + dGDP (R02090, EC 2.7.4.8). Catalysed by guanylate kinase: gmk.
  UMP => Uridine. UMP + H2O <=> Uridine + Orthophosphate (R00963, EC 3.1.3.5). Catalysed by 5'/3'-nucleotidase: surE.
  CMP => Cytidine. CMP + H2O <=> Cytidine + Orthophosphate (R00511, EC 3.1.3.5). Catalysed by 5'/3'-nucleotidase: surE.
  CMP <=> CDP. ATP + CMP <=> ADP + CDP (R00512, EC 2.7.4.25). Catalysed by CMP/dCMP kinase: cmk (BSY18_3709).
  Cytidine => Uridine. Cytidine + H2O <=> Uridine + Ammonia (R01878, EC 3.5.4.5). Catalysed by cytidine deaminase: BSY18_2225.
  dUMP => dUDP. ATP + dUMP <=> ADP + dUDP (R02098, EC 2.7.4.9). Catalysed by dTMP kinase: tmk.
  dUMP => Deoxyuridine. dUMP + H2O <=> Deoxyuridine + Orthophosphate (R02102, EC 3.1.3.5). Catalysed by 5'/3'-nucleotidase: surE.
  Deoxyuridine => dUMP. ATP + Deoxyuridine <=> ADP + dUMP (R02099, EC 2.7.1.21). Catalysed by thymidine kinase: BSY18_2041.
  dCMP => Deoxycytidine. dCMP + H2O <=> Deoxycytidine + Orthophosphate (R01664, EC 3.1.3.5). Catalysed by 5'/3'-nucleotidase: surE.
  dCMP <=> dCDP. ATP + dCMP <=> ADP + dCDP (R01665, EC 2.7.4.25). Catalysed by CMP/dCMP kinase: cmk.
  Deoxycytidine => Deoxyuridine. Deoxycytidine + H2O <=> Deoxyuridine + Ammonia (R02485, EC 3.5.4.5). Catalysed by cytidine deaminase: BSY18_2225.
  dCTP => dUTP. dCTP + H2O <=> dUTP + Ammonia (R02325, EC 3.5.4.13). Catalysed by dCTP deaminase: dcd (BSY18_2226).
  dTMP => Thymidine. dTMP + H2O <=> Thymidine + Orthophosphate (R01569, EC 3.1.3.5). Catalysed by 5'/3'-nucleotidase: surE.
  Thymidine => dTMP. ATP + Thymidine <=> ADP + dTMP (R01567, EC 2.7.1.21). Catalysed by thymidine kinase: BSY18_2041.
  dTTP => dTMP. dTTP + H2O <=> dTMP + Diphosphate (R11323, EC 3.6.1.9, 3.6.1.-). Catalysed by nucleoside triphosphate diphosphatase: BSY18_1071; nucleoside triphosphate pyrophosphatase: maf (BSY18_1610), BSY18_2990.
  Adenosine <=> Adenine. Adenosine + Orthophosphate <=> Adenine + alpha-D-Ribose 1-phosphate (R01561, EC 2.4.2.1). Catalysed by purine-nucleoside/S-methyl-5'-thioadenosine phosphorylase / adenosine deaminase: BSY18_2618.
  Xanthosine 5'-phosphate => Xanthosine. Xanthosine 5'-phosphate + H2O <=> Xanthosine + Orthophosphate (R02719, EC 3.1.3.5). Catalysed by 5'/3'-nucleotidase: surE.
  ATP => AMP. ATP + H2O <=> AMP + Diphosphate (R00087, EC 3.6.1.9). Catalysed by nucleoside triphosphate diphosphatase: BSY18_1071.
  GTP => GMP. GTP + H2O <=> GMP + Diphosphate (R00426, EC 3.6.1.9). Catalysed by nucleoside triphosphate diphosphatase: BSY18_1071.
  UTP => UMP. UTP + H2O <=> UMP + Diphosphate (R00662, EC 3.6.1.9, 3.6.1.-). Catalysed by nucleoside triphosphate diphosphatase: BSY18_1071; nucleoside triphosphate pyrophosphatase: maf, BSY18_2990.
  CTP => CMP. CTP + H2O <=> CMP + Diphosphate (R00515, EC 3.6.1.9, 3.6.1.-). Catalysed by nucleoside triphosphate diphosphatase: BSY18_1071; nucleoside triphosphate pyrophosphatase: maf, BSY18_2990.
  XTP => Xanthosine 5'-phosphate. XTP + H2O <=> Xanthosine 5'-phosphate + Diphosphate (R02720, EC 3.6.1.66). Catalysed by XTP/dITP diphosphohydrolase: rdgB (BSY18_1158).
  dIDP <=> dITP. ATP + dIDP <=> ADP + dITP (R03530, EC 2.7.4.6). Catalysed by nucleoside-diphosphate kinase: BSY18_695.
  dITP => 2'-Deoxyinosine 5'-phosphate. dITP + H2O <=> 2'-Deoxyinosine 5'-phosphate + Diphosphate (R03531, EC 3.6.1.66). Catalysed by XTP/dITP diphosphohydrolase: rdgB.
  2'-Deoxyinosine 5'-phosphate => Deoxyinosine. 2'-Deoxyinosine 5'-phosphate + H2O <=> Deoxyinosine + Orthophosphate (R12958, EC 3.1.3.5). Catalysed by 5'/3'-nucleotidase: surE.
  IDP <=> ITP. ATP + IDP <=> ADP + ITP (R00722, EC 2.7.4.6). Catalysed by nucleoside-diphosphate kinase: BSY18_695.
  dAMP <=> dADP. ATP + dAMP <=> ADP + dADP (R01547, EC 2.7.4.3). Catalysed by adenylate kinase: BSY18_1898.
  dAMP => Deoxyadenosine. dAMP + H2O <=> Deoxyadenosine + Orthophosphate (R02088, EC 3.1.3.5). Catalysed by 5'/3'-nucleotidase: surE.

[Modules complete in this genome]
  Adenine ribonucleotide biosynthesis, IMP => ADP,ATP (M00049)
  Guanine ribonucleotide biosynthesis, IMP => GDP,GTP (M00050)
  Pyrimidine ribonucleotide biosynthesis, UMP => UDP/UTP,CDP/CTP (M00052)
  Deoxyribonucleotide biosynthesis, ADP/GDP/CDP/UDP => dATP/dGTP/dCTP/dUTP (M00053)
  Pyrimidine deoxyribonucleotide biosynthesis, UDP => dTTP (M00938)
  Adenine ribonucleotide degradation, AMP => Urate (M00958)
